EMBL GEMs Coprobacter fastidiosus NSB1: Tyrosine, Tryptophan, and Phenylalanine Metabolism
Organism: Coprobacter fastidiosus NSB1
23 reactions and 24 genes.
The model file names no subsystems; reactions are grouped by the subsystem or pathway that their identifiers have in BiGG, VMH, KEGG or MetaCyc, so a group may be only a fragment of its pathway.

1. 3-deoxy-D-arabino-heptulosonate 7-phosphate synthetase, EC 2.5.1.54
   D-Erythrose 4-phosphate + H2O + Phosphoenolpyruvate -> 2-Dehydro-3-deoxy-D-arabino-heptonate 7-phosphate + Phosphate  (cytosol)
   Genes: AC0UMU_RS11515 [WP_022602676_1]

2. 3-dehydroquinate synthase, EC 4.2.3.4
   2-Dehydro-3-deoxy-D-arabino-heptonate 7-phosphate -> 3-Dehydroquinate + Phosphate  (cytosol)
   Genes: AC0UMU_RS08045 [WP_009318291_1] or aroB [WP_022391258_1]

3. 3-dehydroquinate dehydratase, irreversible, EC 4.2.1.10
   3-Dehydroquinate -> 3-Dehydroshikimate + H2O  (cytosol)
   Genes: aroQ [WP_022599963_1]

4. Shikimate dehydrogenase, EC 1.1.1.282
   3-Dehydroshikimate + H+ + NADPH <-> NADP+ + Shikimate  (cytosol)
   Genes: AC0UMU_RS02665 [WP_009317293_1]

5. Shikimate kinase, EC 2.7.1.71
   ATP + Shikimate -> ADP + H+ + Shikimate 5-phosphate  (cytosol)
   Genes: AC0UMU_RS08045 [WP_009318291_1]

6. 3-phosphoshikimate 1-carboxyvinyltransferase, EC 2.5.1.19
   Phosphoenolpyruvate + Shikimate 5-phosphate <-> 5-O-(1-Carboxyvinyl)-3-phosphoshikimate + Phosphate  (cytosol)
   Genes: aroA [WP_022601084_1]

7. Chorismate synthase, EC 4.2.3.5
   5-O-(1-Carboxyvinyl)-3-phosphoshikimate -> Chorismate + Phosphate  (cytosol)
   Genes: aroC [WP_022600830_1]

8. Anthranilate synthase, EC 4.1.3.27
   Chorismate + L-Glutamine -> Anthranilate + L-Glutamate + H+ + Pyruvate  (cytosol)
   Genes: AC0UMU_RS05585 [WP_022390327_1] or WP_022600492.1 or WP_022601550.1

9. Anthranilate phosphoribosyltransferase, EC 2.4.2.18
   Anthranilate + 5-Phospho-alpha-D-ribose 1-diphosphate -> Diphosphate + N-(5-Phospho-D-ribosyl)anthranilate  (cytosol)
   Genes: AC0UMU_RS05585 [WP_022390327_1] or WP_022600492.1

10. Phosphoribosylanthranilate isomerase (irreversible), EC 5.3.1.24
   N-(5-Phospho-D-ribosyl)anthranilate -> 1-(2-Carboxyphenylamino)-1-deoxy-D-ribulose 5-phosphate  (cytosol)
   Genes: WP_022600494.1

11. Indole-3-glycerol-phosphate synthase, EC 4.1.1.48
   1-(2-Carboxyphenylamino)-1-deoxy-D-ribulose 5-phosphate + H+ -> C'-(3-Indolyl)-glycerol 3-phosphate + CO2 + H2O  (cytosol)
   Genes: WP_022390324.1

12. Tryptophan synthase (indoleglycerol phosphate), EC 4.2.1.20
   C'-(3-Indolyl)-glycerol 3-phosphate + L-Serine -> Glyceraldehyde 3-phosphate + H2O + L-Tryptophan  (cytosol)
   Genes: WP_022600495.1 or (AC0UMU_RS10755 [WP_009316843_1] and WP_022600495.1) or (trpB [WP_009318694_1] and WP_022600495.1)

13. Tryptophan synthase (indoleglycerol phosphate), EC 4.2.1.20
   C'-(3-Indolyl)-glycerol 3-phosphate -> Glyceraldehyde 3-phosphate + Indole  (cytosol)
   Genes: WP_022600495.1

14. Tryptophan synthase (indole), EC 4.2.1.20
   Indole + L-Serine -> H2O + L-Tryptophan  (cytosol)
   Genes: AC0UMU_RS10755 [WP_009316843_1] or trpB [WP_009318694_1]

15. Phenylalanine transaminase, EC 2.6.1.9
   2-Oxoglutarate + L-Phenylalanine <-> L-Glutamate + Phenylpyruvate  (cytosol)
   Genes: AC0UMU_RS01630 [WP_009317400_1] or WP_022391110.1 or WP_022600778.1

16. Tyrosine transaminase, EC 2.6.1.1, 2.6.1.5, 2.6.1.57
   2-Oxoglutarate + L-Tyrosine <-> 3-(4-Hydroxyphenyl)pyruvate + L-Glutamate  (cytosol)
   Genes: AC0UMU_RS01630 [WP_009317400_1] or WP_022391110.1 or WP_022600778.1

17. Indolepyruvate ferredoxin oxidoreductase (hydroxyphenylpyvurate)
   3-(4-Hydroxyphenyl)pyruvate + CoA + Ferredoxin (oxidized form 4:2) <-> CO2 + H+ + 4 Hydroxyphenylacetyl CoA C29H42N7O18P3S + Ferredoxin (reduced form 4:2)  (cytosol)
   Genes: WP_009319350.1 and AC0UMU_RS02240 [WP_009319351_1] and AC0UMU_RS02245 [WP_009319352_1] and WP_009319353.1

18. Indolepyruvate ferredoxin oxidoreductase (phenylpyvurate)
   CoA + Phenylpyruvate + Ferredoxin (oxidized form 4:2) <-> CO2 + H+ + Phenylacetyl-CoA + Ferredoxin (reduced form 4:2)  (cytosol)
   Genes: WP_009319350.1 and AC0UMU_RS02240 [WP_009319351_1] and AC0UMU_RS02245 [WP_009319352_1] and WP_009319353.1

19. Indolepyruvate ferredoxin oxidoreductase
   CoA + Indolepyruvate + Ferredoxin (oxidized form 4:2) <-> CO2 + H+ + Ferredoxin (reduced form 4:2) + S-2-(indol-3-yl)acetyl-CoA  (cytosol)
   Genes: WP_009319350.1 and AC0UMU_RS02240 [WP_009319351_1] and AC0UMU_RS02245 [WP_009319352_1] and WP_009319353.1

20. Chorismate mutase, EC 5.4.99.5
   Chorismate -> Prephenate  (cytosol)
   Genes: WP_022391109.1 or WP_022602674.1 or AC0UMU_RS11515 [WP_022602676_1]

21. Prephenate dehydrogenase, EC 1.3.1.12
   NAD+ + Prephenate -> 3-(4-Hydroxyphenyl)pyruvate + CO2 + NADH  (cytosol)
   Genes: WP_022602674.1

22. Prephenate dehydratase, EC 4.2.1.91
   H+ + Prephenate -> CO2 + H2O + Phenylpyruvate  (cytosol)
   Genes: WP_022391109.1

23. Indole 3 pyruvate decarboxylase, EC 4.1.1.74
   H+ + Indolepyruvate <-> CO2 + Indole 3 acetaldehyde  (cytosol)